bin48.fa_assembly.RAST.mdl (vicru93/Community-scale-metabolic-modelling-in-AD): superpathway of chorismate metabolism
Organism: an organism or community that the file does not name
5 reactions and 3 genes.
The model file names no subsystems; reactions are grouped by the subsystem or pathway that their identifiers have in BiGG, VMH, KEGG or MetaCyc, so a group may be only a fragment of its pathway.

reaction | equation | compartment | EC | gene rule | PMID
GTP 7,8-8,9-dihydrolase | H2O + GTP -> Formate + H+ + 7,8-Dihydroneopterin 3'-triphosphate | cytosol | 3.5.4.16 | bin48.fa_assembly.RAST.CDS.1667 | -
1,4-dihydroxy-2-naphthoate octaprenyltransferase | 1-4-Dihydroxy-2-naphthoate + Farnesylfarnesylgeraniol -> CO2 + PPi + 2-Demethylmenaquinol 8 | cytosol | 2.5.1.74 | - | -
S-adenosylmethione:2-demthylmenaquinole methyltransferase (menaquinone 8) | S-Adenosyl-L-methionine + 2-Demethylmenaquinol 8 <-> S-Adenosyl-homocysteine + H+ + Menaquinol 8 | cytosol | 2.1.1.163 | bin48.fa_assembly.RAST.CDS.485_mRNA and bin48.fa_assembly.RAST.CDS.485 | -
5-demethylubiquinone-8 methyltransferase | 2-Octaprenyl-3-methyl-5-hydroxy-6-methoxy-1,4-benzoquinol + S-Adenosyl-L-methionine -> S-Adenosyl-homocysteine + H+ + Ubiquinol-8 | cytosol | 2.1.1.64 | - | -
2-Octaprenyl-6-methoxy-benzoquinol methylase | S-Adenosyl-L-methionine + 2-Octaprenyl-6-methoxy-1,4-benzoquinol -> S-Adenosyl-homocysteine + H+ + 2-Octaprenyl3-methyl-6-methoxy- 1,4-benzoquinol | cytosol | 2.1.1.201 | - | -

Genes: bin48.fa_assembly.RAST.CDS.1667, bin48.fa_assembly.RAST.CDS.485_mRNA, bin48.fa_assembly.RAST.CDS.485